Rectum.out.p_ctg.gfa.seq.fa.len.circular.fa.137 (ParkinsonLab/ChickenGIT_modeling): UDP-N-acetylmuramoyl-pentapeptide biosynthesis I (meso-diaminopimelate containing)
Organism: an organism or community that the file does not name
10 reactions and 9 genes.

- L-Glutamate <=> D-Glutamate in the cytosol. glutamate racemase (EC 5.1.1.3), encoded by Rectum_out_p_ctg_gfa_seq_fa_len_circular_826973_826209. KEGG R00260; MetaNetX MNXR100288.
- ATP + D-Glutamate + UDP-N-acetylmuramoyl-L-alanine => ADP + Phosphate + H+ + UDP-N-acetylmuramoyl-L-alanyl-D-glutamate in the cytosol. UDP-N-acetylmuramoyl-L-alanine:D-glutamate ligase(ADP-forming) (EC 6.3.2.9), encoded by Rectum_out_p_ctg_gfa_seq_fa_len_circular_558217_556820. KEGG R02783; MetaNetX MNXR105038.
- ATP + meso-2,6-Diaminopimelate + UDP-N-acetylmuramoyl-L-alanyl-D-glutamate => ADP + Phosphate + H+ + UDP-N-acetylmuramoyl-L-alanyl-D-gamma-glutamyl-meso-2-6-diaminopimelate in the cytosol. UDP-N-acetylmuramoyl-L-alanyl-D-glutamate:(L)-meso-2,6-diaminoheptanedioate gamma-ligase (ADP-forming) (EC 6.3.2.13), encoded by Rectum_out_p_ctg_gfa_seq_fa_len_circular_333644_332244. KEGG R02788; MetaNetX MNXR107722.
- ATP + Ala-Ala + UDP-N-acetylmuramoyl-L-alanyl-D-gamma-glutamyl-meso-2-6-diaminopimelate => ADP + Phosphate + H+ + UDP-N-acetylmuramoyl-L-alanyl-D-glutamyl-6-carboxy-L-lysyl-D-alanyl- D-alanine in the cytosol. UDP-N-acetylmuramoyl-L-alanyl-D-glutamyl-meso-2,6-diaminoheptanedioate:D-alanyl-D-alanine ligase(ADP-forming) (EC 6.3.2.10), encoded by Rectum_out_p_ctg_gfa_seq_fa_len_circular_655816_654539. KEGG R04617; MetaNetX MNXR109004.
- Phosphoenolpyruvate + UDP-N-acetylglucosamine => Phosphate + UDP-N-acetylglucosamine enolpyruvate in the cytosol. Phosphoenolpyruvate:UDP-N-acetyl-D-glucosamine 1-carboxyvinyl-transferase (EC 2.5.1.7), encoded by Rectum_out_p_ctg_gfa_seq_fa_len_circular_528840_530090 or Rectum_out_p_ctg_gfa_seq_fa_len_circular_53367_52123. KEGG R00660; MetaNetX MNXR105032.
- H+ + NADH + UDP-N-acetylglucosamine enolpyruvate => NAD + UDP-MurNAc in the cytosol. UDP-N-acetylmuramate:NADP+ oxidoreductase (EC 1.3.1.98, 1.1.1.158), encoded by Rectum_out_p_ctg_gfa_seq_fa_len_circular_1324153_1323314. MetaNetX MNXR108012.
- ATP + L-Alanine + UDP-MurNAc => ADP + Phosphate + H+ + UDP-N-acetylmuramoyl-L-alanine in the cytosol. UDP-N-acetylmuramate:L-alanine ligase (ADP-forming) (EC 6.3.2.8), encoded by Rectum_out_p_ctg_gfa_seq_fa_len_circular_1042261_1040936. MetaNetX MNXR105039.
- H+ + NADPH + UDP-N-acetylglucosamine enolpyruvate => NADP + UDP-MurNAc in the cytosol. UDP-N-acetylmuramate:NADP+ oxidoreductase (EC 1.3.1.98, 1.1.1.158), encoded by Rectum_out_p_ctg_gfa_seq_fa_len_circular_1324153_1323314. MetaNetX MNXR105041.
- ATP + 2 D-Alanine => ADP + Phosphate + H+ + Ala-Ala in the cytosol. D-AlanineD-Alanine ligase (ADP-forming) (EC 6.3.2.4), encoded by Rectum_out_p_ctg_gfa_seq_fa_len_circular_828066_827008. KEGG R01150; MetaNetX MNXR95678.
- ATP + Ala-Ala + UDP-N-acetylmuramoyl-L-alanyl-D-glutamyl-L-lysine => ADP + Phosphate + H+ + UDP-N-acetylmuramoyl-L-alanyl-D-glutamyl-L-lysyl-D-alanyl-D-alanine in the cytosol. UDP-N-acetylmuramoyl-L-alanyl-D-glutamyl-L-lysine:alanyl-D-alanine ligase (ADP-forming) (EC 6.3.2.10), encoded by Rectum_out_p_ctg_gfa_seq_fa_len_circular_655816_654539.